Cofactor and Prosthetic Group Biosynthesis in an organism or community that the file does not name
Subsystem of BC01_53 (blhansen/GEM_method_review), a genome-scale metabolic model of an organism or community that the file does not name. It holds 9 reactions and 10 genes.
The model file names no subsystems; reactions are grouped by the subsystem or pathway that their identifiers have in BiGG, VMH, KEGG or MetaCyc, so a group may be only a fragment of its pathway.

1. aspartate 1-decarboxylase (ASP1DC), EC 4.1.1.11, 4.1.1.15
   L-aspartate(1-) + H+ -> beta-alanine + CO2  (cytoplasm)
   Genes: HGNC:4092

2. Gamma-glutamylcysteine synthetase (GLUCYS), EC 6.3.2.2
   ATP(4-) + L-cysteine + L-glutamate(1-) -> ADP(3-) + L-gamma-glutamyl-L-cysteinate(1-) + H+ + phosphate  (cytoplasm)
   Genes: HGNC:4311 and HGNC:4312

3. porphobilinogen synthase (PPBNGS), EC 4.2.1.24
   2 5-aminolevulinic acid -> 2 H2O + H+ + porphobilinogen(1-)  (cytoplasm)
   Genes: HGNC:395

4. hydroxymethylbilane synthase (HMBS), EC 2.5.1.61, 4.3.1.8
   H2O + 4 porphobilinogen(1-) -> preuroporphyrinogen(8-) + 4 ammonium  (cytoplasm)
   Genes: HGNC:4982

5. uroporphyrinogen-III synthase (UPP3S), EC 4.2.1.75
   preuroporphyrinogen(8-) -> H2O + uroporphyrinogen III(8-)  (cytoplasm)
   Genes: HGNC:12592

6. uroporphyrinogen decarboxylase (uroporphyrinogen III) (UPPDC1), EC 4.1.1.37
   4 H+ + uroporphyrinogen III(8-) -> 4 CO2 + coproporphyrinogen III(4-)  (cytoplasm)
   Genes: HGNC:12591

7. coproporphyrinogen oxidase (O2 required) (CPPPGO), EC 1.3.3.3
   coproporphyrinogen III(4-) + 2 H+ + dioxygen -> 2 CO2 + 2 H2O + protoporphyrinogen(2-)  (cytoplasm)
   Genes: HGNC:2321

8. riboflavin kinase (RBFK), EC 2.7.1.26
   ATP(4-) + riboflavin -> ADP(3-) + FMN(3-) + H+  (cytoplasm)
   Genes: HGNC:30324

9. Nicotinate-nucleotide diphosphorylase (carboxylating) (NNDPR), EC 2.4.2.19
   2 H+ + 5-O-phosphonato-alpha-D-ribofuranosyl diphosphate(5-) + quinolinate(2-) -> CO2 + nicotinate D-ribonucleotide(2-) + diphosphate(3-)  (cytoplasm)
   Genes: HGNC:23287